Inorganic Sulfur Assimilation in Bacillus anthracis str. Ames
Subsystem of Bacillus_anthracis_str._Ames_SEED_model (yw595/SEED), a genome-scale metabolic model of Bacillus anthracis str. Ames. It holds 5 reactions and 4 genes.

- 3 H2O + H2S + 3 Oxidizedferredoxin ⇌ 7 H+ + Sulfite + 3 Reducedferredoxin in the cytosol. Hydrogen-sulfide:ferredoxin oxidoreductase (EC 1.8.7.1), encoded by peg.1327.
- ATP + Sulfate + H+ ⇌ PPi + APS in the cytosol. ATP:sulfate adenylyltransferase (EC 2.7.7.4), encoded by peg.1325.
- ATP + APS ⇌ ADP + 3-phosphoadenylylsulfate in the cytosol. ATP:adenylylsulfate 3'-phosphotransferase (EC 2.7.1.25), encoded by peg.1326.
- 3-phosphoadenylylsulfate + trdrd → Adenosine 3-5-bisphosphate + Sulfite + trdox in the cytosol. adenosine 3',5'-bisphosphate,sulfite:oxidized-thioredoxin oxidoreductase (EC 1.8.4.8), encoded by peg.1324.
- APS + trdrd → AMP + Sulfite + trdox in the cytosol. APSPTi (EC 1.8.4.10), encoded by peg.1324.

Genes: peg.1324, peg.1327, peg.1325, peg.1326